AGORA2 Staphylococcus aureus subsp aureus 21283, a genome-scale metabolic model of Staphylococcus aureus subsp aureus 21283: subsystems with one or two reactions

Polycyclic aromatic hydrocarbon degradation
- 1-Hydroxy-2-naphthoate + 2 H+ + NADH + O2 → 1,2-Naphthalenediol + CO2 + H2O + NAD+ in the cytosol. Salicylate hydroxylase (EC 1.14.13.1), encoded by SA21283_RS17830.
- H+ + NADH + O2 + Salicylic acid, o-Hydroxybenzoic acid → Catechol + CO2 + H2O + NAD+ in the cytosol. salicylate,NADH:oxygen oxidoreductase (1-hydroxylating, decarboxylating) (EC 1.14.13.1), encoded by SA21283_RS17830.

Benzoate degradation
- 2-Hydroxymuconate ⇌ 4-Oxalocrotonate in the cytosol. 4-oxalocrotonate tautomerase (EC 5.3.2.6), encoded by SA21283_RS09180.

Aminobenzoate degradation
- 4-nitrophenyl phosphate(2-) + H2O → H+ + phosphate + 4-Hydroxynitrobenzene, p-Nitrophenol in the cytosol. 4-Nitrophenyl phosphate phosphohydrolase (EC 3.1.3.1, 3.1.3.2, 3.1.3.41), encoded by SA21283_RS16005.
- Benzamide + H2O → benzoate + Ammonium in the cytosol. Acylamide aminohydrolase (EC 3.5.1.4), encoded by SA21283_RS04655.

Methane metabolism
- formaldehyde + D-ribulose 5-phosphate(2-) ⇌ D-arabino-6-Phospho-hex-3-ulose in the cytosol. D-arabino-3-Hexulose 6-phosphate formaldehyde-lyase (EC 4.1.2.43), encoded by SA21283_RS08485.
- D-arabino-6-Phospho-hex-3-ulose ⇌ D-Fructose 6-phosphate in the cytosol. 6-phospho-3-hexuloisomerase (EC 5.3.1.27), encoded by SA21283_RS08480.

Oxidative phosphorylation
- 4 H+ [cytosol] + 0.5 O2 [cytosol] + Ubiquinol-8 [cytosol] → H2O [cytosol] + 4 H+ [extracellular space] + Ubiquinone-8 [cytosol]. Cytochrome Cbb3 oxidase (Ubiquinol) (EC 1.10.3.10), encoded by 904754.3.1256_10.peg or 904754.3.1257_9.peg or 904754.3.1258_11.peg or 904754.3.1259_12.peg.
- H2O + Diphosphate → H+ + 2 phosphate in the cytosol. Inorganic Diphosphatase (EC 3.6.1.1), encoded by SA21283_RS06945.

tRNA Charging
- L-Glutamyl-tRNA(Glu) + H+ + NADPH → L-Glutamate 1-semialdehyde + NADP+ + tRNA (Glu) in the cytosol. glutamyl-tRNA reductase (EC 1.2.1.70), encoded by SA21283_RS16645.
- ATP + L-glutamate + tRNA (Glu) → AMP + L-Glutamyl-tRNA(Glu) + Diphosphate in the cytosol. Glutamyl-tRNA synthetase (EC 6.1.1.17), encoded by SA21283_RS04955.

Miscellaneous
- CO2 + H2O ⇌ H+ + Bicarbonate in the cytosol. Carboxylic Acid Dissociation (EC 4.2.1.1), no gene assigned.

Selenoamino acid metabolism
- H2O + selenomethionine ⇌ 2-Oxobutanoate + Methaneselenol + Ammonium in the cytosol. Cystathionine Gamma-Lyase (EC 4.4.1.1), encoded by 904754.3.272.peg.

Biosynthesis of siderophore group nonribosomal peptides
- H2O + Isochorismate → 2,3-Dihydro-2,3-dihydroxybenzoate + Pyruvate in the cytosol. isochorismatase (EC 3.3.2.1), encoded by SA21283_RS08120.

Nitrogen metabolism
- NADH + 2 Nitric oxide + 2 O2 → H+ + NAD+ + 2 Nitrate in the cytosol. nitric oxide dioxygenase (EC 1.14.12.17), encoded by 904754.3.2073_87.peg.
- NADPH + 2 Nitric oxide + 2 O2 → H+ + NADP+ + 2 Nitrate in the cytosol. nitric oxide dioxygenase (EC 1.14.12.17), encoded by 904754.3.2073_87.peg.

Lipoate metabolism
- ATP + Lipoate ⇌ lipoyl-AMP(1-) + Diphosphate in the cytosol. RE1944 (EC 2.3.1.65), encoded by SA21283_RS08965 or SA21283_RS09960.

Sulfur metabolism
- 5 H+ + 3 NADPH + Sulfite → 3 H2O + Hydrogen sulfide + 3 NADP+ in the cytosol. sulfite reductase (NADPH2) (EC 1.8.1.2), encoded by 904754.3.2316_15.peg.
- H+ + NADPH + Oxidized thioredoxin ⇌ NADP+ + Reduced thioredoxin in the cytosol. Thioredoxin reductase (EC 1.8.1.9), encoded by SA21283_RS05615 or SA21283_RS13990 or SA21283_RS09355.

Others
- H2O + Peptide-L-methionine + Oxidized thioredoxin ⇌ Peptide-L-methionine (R)-S-oxide + Reduced thioredoxin in the cytosol. Peptide-methionine thioredoxin-disulfide S-oxidoreductase, encoded by SA21283_RS12075.